One subsystem of AGORA2 Escherichia coli MP021017 9, a genome-scale metabolic model of Escherichia coli MP021017 9, version 2.01: 17 reactions and 34 genes.

- 2-Hydroxybutyrate + NAD+ ⇌ 2-Oxobutanoate + H+ + NADH in the cytosol. 2-Hydroxybutyrate:NAD+ Oxidoreductase (EC 1.1.1.27), encoded by ECMP0210179_RS20295.
- 2-Oxobutanoate + CoA → Formate + Propanoyl-CoA in the cytosol. 2-Oxobutanoate formate lyase (EC 2.3.1.54), encoded by (ECMP0210179_RS04230 or ECMP0210179_RS17720 or ECMP0210179_RS22235) or ECMP0210179_RS17720.
- H2O + Oxaloacetate + Propanoyl-CoA → 2-methylcitrate(3-) + CoA + H+ in the cytosol. 2-Methylcitrate Synthase (EC 2.3.3.5), encoded by (WP_001408386.1 or ECMP0210179_RS01930) or ECMP0210179_RS22550.
- 2-methylcitrate(3-) → (Z)-but-2-ene-1,2,3-tricarboxylate + H2O in the cytosol. 2-methylcitrate dehydratase (EC 4.2.1.79), encoded by ECMP0210179_RS01935 or WP_001408388.1.
- (Z)-but-2-ene-1,2,3-tricarboxylate + H2O → (2S,3R)-3-hydroxybutane-1,2,3-tricarboxylate in the cytosol. 2-methylisocitrate dehydratase (EC 4.2.1.99), no gene assigned.
- (2S,3R)-3-hydroxybutane-1,2,3-tricarboxylate ⇌ Pyruvate + Succinate in the cytosol. methylisocitrate lyase (EC 4.1.3.30), encoded by WP_000052206.1 or ECMP0210179_RS01925.
- Malonyl-CoA + Pyruvate ⇌ Acetyl-CoA + Oxaloacetate in the cytosol. Malonyl CoA pyruvate carboxytransferase, encoded by WP_001685845.1 or ECMP0210179_RS24040.
- (S)-methylmalonyl-CoA(5-) + Pyruvate ⇌ Oxaloacetate + Propanoyl-CoA in the cytosol. S 2 Methyl 3 oxopropanoyl CoA pyruvate carboxyltransferase, encoded by ECMP0210179_RS24040 or WP_001685845.1.
- choloyl-CoA(4-) + Propanoyl-CoA ⇌ 3alpha,7alpha,12alpha-trihydroxy-24-oxo-5beta-cholestan-26-oyl-CoA(4-) + CoA in the cytosol. Propanoyl-CoA:acetyl-CoA C-acyltransferase, encoded by ECMP0210179_RS01985 or WP_001408403.1.
- phosphate + Propanoyl-CoA → CoA + Propanoyl phosphate in the cytosol. Phosphate acetyltransferase (EC 2.3.1.8), encoded by WP_000086722.1 or ECMP0210179_RS12765.
- ADP + Propanoyl phosphate ⇌ ATP + Propionate in the cytosol. Propionate kinase (EC 2.7.2.1), encoded by (WP_001399155.1 or ECMP0210179_RS17725 or ECMP0210179_RS12760) or ECMP0210179_RS17725 or ECMP0210179_RS17725.
- ATP + CoA + Propionate → ADP + phosphate + Propanoyl-CoA in the cytosol. Acetate Coenzyme A Ligase (ADP-Forming) (EC 6.2.1.13), encoded by (ECMP0210179_RS01940 or WP_000010276.1) and (ECMP0210179_RS22870 or WP_000078239.1).
- ATP + CoA + Propionate → AMP + Propanoyl-CoA + Diphosphate in the cytosol. Acetyl Coenzyme A Synthase (Propionate) (EC 6.2.1.17), encoded by ECMP0210179_RS01940 or WP_000010276.1.
- 3-hydroxypropionate + NAD+ ⇌ H+ + 3-oxopropanoate + NADH in the cytosol. 3-Hydroxypropionate Dehydrogenase (EC 1.1.1.59), encoded by ECMP0210179_RS08285.
- CoA + 3-oxopropanoate + NADP+ ⇌ H+ + Malonyl-CoA + NADPH in the cytosol. 3-Oxopropanoate:NADP+ oxidoreductase (decarboxylating, CoA-acetylating), encoded by ECMP0210179_RS19325 or WP_001397942.1 or WP_001410637.1.
- Acetoacetate + ATP + CoA → Acetoacetyl-CoA + AMP + Diphosphate in the cytosol. Acetoacetyl Coenzyme A:Acetate Coa-Transferase (EC 6.2.1.16), encoded by unknown gene and (ECMP0210179_RS17010 or ECMP0210179_RS17015 or ECMP0210179_RS10010 or WP_032194537.1).
- Succinyl-CoA ⇌ (R)-methylmalonyl-CoA(5-) in the cytosol. Methylmalonyl-CoA mutase (EC 5.4.99.2), encoded by ECMP0210179_RS16530 or WP_001685461.1.

Genes: ECMP0210179_RS20295, ECMP0210179_RS08285, ECMP0210179_RS17010, ECMP0210179_RS17015, ECMP0210179_RS10010, WP_032194537.1, ECMP0210179_RS01940, WP_000010276.1, ECMP0210179_RS22870, WP_000078239.1, WP_001685845.1, ECMP0210179_RS24040, ECMP0210179_RS01935, WP_001408388.1, WP_000052206.1, ECMP0210179_RS01925, WP_001408386.1, ECMP0210179_RS01930, ECMP0210179_RS22550, ECMP0210179_RS16530, WP_001685461.1, ECMP0210179_RS19325, WP_001397942.1, WP_001410637.1, ECMP0210179_RS04230, ECMP0210179_RS17720, ECMP0210179_RS22235, WP_001399155.1, ECMP0210179_RS17725, ECMP0210179_RS12760, ECMP0210179_RS01985, WP_001408403.1, WP_000086722.1, ECMP0210179_RS12765

Subsystem: Propanoate metabolism